# De Novo Triacylglycerol Biosynthesis TG(16:0/18:3(6Z,9Z,12Z)/20:3(5Z,8Z,11Z)) (SMP0085811, PW086830)

Organism: Caenorhabditis elegans
Category: Metabolic

## Description
A triglyceride (TG, triacylglycerol, TAG, or triacylglyceride) is an ester derived from glycerol and three fatty acids. Triglycerides are the main constituents of body fat in humans and other animals, as well as vegetable fat (Wikipedia). De novo biosynthesis of triglycerides is also known as the phosphatidic acid pathway. All membrane-localized enzymes are coloured dark green in the image. First, dihydroxyacetone phosphate (or glycerone phosphate) from glycolysis is used by the cytoplasmic enzyme glycerol-3-phosphate dehydrogenase [NAD(+)] to synthesize sn-glycerol 3-phosphate. Second, the mitochondrial outer membrane enzyme glycerol-3-phosphate acyltransferase esterifies an acyl-group to the sn-1 position of sn-glycerol 3-phosphate to form 1-acyl-sn-glycerol 3-phosphate (lysophosphatidic acid or LPA). The next three steps are localized to the endoplasmic reticulum membrane. The enzyme 1-acyl-sn-glycerol-3-phosphate acyltransferase converts LPA into phosphatidic acid (1,2-diacyl-sn-glycerol 3-phosphate) by esterifying an acyl-group to the sn-2 position of the glycerol backbone. Next, phosphatidate phosphatase catalyzes the conversion of phosphatidic acid into diacylglycerol. Last, the enzyme diacylglycerol O-acyltransferase synthesizes triacylglycerol from diacylglycerol and a fatty acyl-CoA.

## Proteins
Probable glycerol-3-phosphate dehydrogenase 2 (gpdh-2, P34517); O-acyltransferase (mboa-2, Q9NCE1); LiPIN (Mammalian lipodystrophy associated) homolog (lpin-1, Q9XXT5); Putative 1-acyl-sn-glycerol-3-phosphate acyltransferase acl-1 (acl-1, Q93841); Probable glycerol-3-phosphate acyltransferase, mitochondrial (acl-6, Q22949)

## Metabolites
Coenzyme A; DG(16:0/18:3(6Z,9Z,12Z)/0:0); Dihydroxyacetone phosphate; Glycerol 3-phosphate; Hydrogen Ion; LPA(16:0/0:0); Meadoyl-CoA; NAD; NADH; PA(16:0/18:3(6Z,9Z,12Z)); Palmityl-CoA; Phosphate; TG(16:0/18:3(6Z,9Z,12Z)/20:3(5Z,8Z,11Z)); Water; gamma-Linolenoyl-CoA

## Reactions and transport
1. NADH + Dihydroxyacetone phosphate + Hydrogen Ion => NAD + Glycerol 3-phosphate; catalysed by Glycerol-3-phosphate dehydrogenase [NAD(+)], cytoplasmic (gpdh-2)
2. Palmityl-CoA + Glycerol 3-phosphate => Coenzyme A + LPA(16:0/0:0); catalysed by Probable glycerol-3-phosphate acyltransferase, mitochondrial (acl-6)
3. Transport: LPA(16:0/0:0) [Mitochondrial Outer Membrane] => LPA(16:0/0:0) [Endoplasmic Reticulum Membrane]
4. LPA(16:0/0:0) + gamma-Linolenoyl-CoA => Coenzyme A + PA(16:0/18:3(6Z,9Z,12Z)); catalysed by Putative 1-acyl-sn-glycerol-3-phosphate acyltransferase acl-1 (acl-1)
5. PA(16:0/18:3(6Z,9Z,12Z)) + Water => DG(16:0/18:3(6Z,9Z,12Z)/0:0) + Phosphate; catalysed by LiPIN (Mammalian lipodystrophy associated) homolog (lpin-1)
6. DG(16:0/18:3(6Z,9Z,12Z)/0:0) + Meadoyl-CoA => Coenzyme A + TG(16:0/18:3(6Z,9Z,12Z)/20:3(5Z,8Z,11Z)); catalysed by O-acyltransferase (mboa-2)

## Linked pathways
Glycolysis via Dihydroxyacetone phosphate